1262774.0 (lanl/friendlyNets): Ubiquinone and other terpenoid-quinone biosynthesis
Organism: Clostridium sp. CAG:127
11 reactions and 4 genes.
The model file names no subsystems; reactions are grouped by the subsystem or pathway that their identifiers have in BiGG, VMH, KEGG or MetaCyc, so a group may be only a fragment of its pathway.

1. L-Tyrosine:2-oxoglutarate aminotransferase, EC 2.6.1.1, 2.6.1.5, 2.6.1.57
   2-Oxoglutarate + L-Tyrosine ⇌ L-Glutamate + p-hydroxyphenylpyruvate  (cytosol)
   Genes: CCZ06366.1 or CCZ07877.1 or CCZ07877.1 or CCZ06498.1 or CCZ07877.1 or CCZ07345.1

2. chorismate pyruvate-lyase (4-hydroxybenzoate-forming), EC 4.1.3.40
   Chorismate → 4-Hydroxybenzoate + Pyruvate  (cytosol)

3. all-trans-octaprenyl-diphosphate:4-hydroxybenzoate 3-octaprenyltransferase, EC 2.5.1.-, 2.5.1.39
   4-Hydroxybenzoate + Farnesylfarnesylgeraniol → 3-Octaprenyl-4-hydroxybenzoate + PPi + H+  (cytosol)

4. Chorismate hydroxymutase, EC 5.4.4.2, 5.4.99.6
   Chorismate → Isochorismate  (cytosol)

5. 2-succinyl-5-enolpyruvyl-6-hydroxy-3-cyclohexene-1-carboxylate synthase, EC 2.2.1.9
   2-Oxoglutarate + H+ + Isochorismate → CO2 + 2-Succinyl-5-enolpyruvyl-6-hydroxy-3-cyclohexene-1-carboxylate  (cytosol)

6. 2-succinyl-6-hydroxy-2,4-cyclohexadiene-1-carboxylate synthase, EC 4.2.99.20
   2-Succinyl-5-enolpyruvyl-6-hydroxy-3-cyclohexene-1-carboxylate → SHCHC + Pyruvate  (cytosol)

7. (1R,6R)-6-hydroxy-2-succinylcyclohexa-2,4-diene-1-carboxylate hydrolyase (2-succinylbenzoate-forming), EC 4.2.1.113
   SHCHC → H2O + Succinylbenzoate  (cytosol)

8. O-Succinylbenzoate:CoA ligase (AMP-forming), EC 6.2.1.26
   Succinylbenzoate + ATP + CoA → PPi + AMP + H+ + Succinylbenzoyl-CoA  (cytosol)

9. rxn03396, EC 1.14.13.-
   2-Octaprenyl-6-methoxyphenol + NADPH + O2 → H2O + NADP + H+ + 2-Octaprenyl-6-methoxy-1,4-benzoquinone  (cytosol)

10. rxn03397_c0, EC 2.1.1.201
   2-Octaprenyl-6-methoxy-1,4-benzoquinone + S-Adenosyl-L-methionine → 2-Octaprenyl-3-methyl-6-methoxy-1,4-benzoquinone + S-Adenosyl-homocysteine + H+  (cytosol)

11. 2-Octaprenyl-3-methyl-6-methoxy-1,4-benzoquinone ,NADPH2:oxygen oxidoreductase, EC 1.14.13.-
   NADPH + O2 + H+ + 2-Octaprenyl-3-methyl-6-methoxy-1,4-benzoquinone → 2-Octaprenyl-3-methyl-5-hydroxy-6-methoxy-1,4-benzoquinone + H2O + NADP  (cytosol)

Genes: CCZ06366.1, CCZ07877.1, CCZ06498.1, CCZ07345.1